Alternate Carbon and Nitrogen source, Amines and Polyamines Metabolism in an organism or community that the file does not name
Subsystem of updated_calvin_cycle (AzizBenA/iABA974_SoF1_GEM), a genome-scale metabolic model of an organism or community that the file does not name. It holds 21 reactions and 17 genes.
The model file names no subsystems; reactions are grouped by the subsystem or pathway that their identifiers have in BiGG, VMH, KEGG or MetaCyc, so a group may be only a fragment of its pathway.

1. Betaine-aldehyde dehydrogenase, EC 1.2.1.8
   Betaine aldehyde + H2O + NADP+ -> Glycine betaine + 2 H+ + NADPH  (cytosol)
   Genes: AAFOLC_08760 or AAFOLC_17480
   Rhea 30067, 30068; KEGG R02566; MetaNetX MNXR96238

2. Glycine betaine demethylase
   Glycine betaine + H2O + O2 -> N,N-Dimethylglycine + Formaldehyde + Hydrogen peroxide  (cytosol)
   Genes: AAFOLC_11345

3. Dimethylglycine dehydrogenase
   N,N-Dimethylglycine + H2O + NAD+ <-> Formaldehyde + H+ + NADH + Sarcosine  (cytosol)

4. Sarcosine oxidase  tetrahydrofolate dependent
   O2 + Sarcosine + 5,6,7,8-Tetrahydrofolate -> Glycine + Hydrogen peroxide + 5,10-Methylenetetrahydrofolate  (cytosol)
   Genes: AAFOLC_08460 and AAFOLC_08470

5. CHOLINE-SULFATASE-RXN, EC 3.1.6.6
   Choline sulfate + H2O -> Choline + H+ + Sulfate  (cytosol)
   Rhea 20820, 20821; KEGG R01028; MetaNetX MNXR96704

6. Carnitine 3 dehydrogenase
   L-Carnitine + NAD+ -> 3 dehydrocarnitine + H+ + NADH  (cytosol)
   Genes: AAFOLC_15560

7. 3 oxoacid CoA transferase  Succinyl CoA dehydrocarnitine
   3 dehydrocarnitine + Succinyl-CoA -> 3 dehydrocarnitine coenzyme A + Succinate  (cytosol)
   Genes: AAFOLC_03745 and AAFOLC_03750

8. Glycine betaine CoA C acetyltransferase
   CoA + 3 dehydrocarnitine coenzyme A <-> Acetyl-CoA + Glycine betaine coenzyme A  (cytosol)
   Genes: AAFOLC_07790 or AAFOLC_13685 or AAFOLC_20240

9. Glycine betaine CoA thioesterase
   Glycine betaine coenzyme A + H2O -> CoA + Glycine betaine + H+  (cytosol)

10. Putrescine Transaminase  pyruvate
   Putrescine + Pyruvate -> 4-Aminobutanal + L-Alanine  (cytosol)
   Genes: AAFOLC_09890

11. Gamma glutamyl delta amino valeric acid hydrolase
   Gamma glutamyl gamma delta Aminovalerate acid + H2O -> 5-Aminopentanoate + L-Glutamate  (cytosol)
   Genes: AAFOLC_10250

12. Gamma glutamyl cadaverine synthase
   1,5-Diaminopentane + ATP + L-Glutamate -> ADP + Gamma glutamyl cadaverine synthase + H+ + Phosphate  (cytosol)
   Genes: AAFOLC_00445 or AAFOLC_06360

13. Gamma glutamyl cadaverine oxidase
   Gamma glutamyl cadaverine synthase + H2O + O2 -> Gamma glutamyl delta Aminopentanal + Hydrogen peroxide + Ammonium  (cytosol)
   Genes: AAFOLC_00440

14. Gamma glutamyl delta aminovalerate dehydrogenase
   Gamma glutamyl delta Aminopentanal + H2O + NAD+ <-> Gamma glutamyl gamma delta Aminovalerate acid + 2 H+ + NADH  (cytosol)
   Genes: AAFOLC_09880

15. Gamma glutamyl diaminopropane synthase
   1 3 Diaminopropane + ATP + L-Glutamate -> ADP + Gamma glutamyl diaminopropane + H+ + Phosphate  (cytosol)
   Genes: AAFOLC_00445 or AAFOLC_06360

16. Gamma glutamyl diaminopropane oxidase
   Gamma glutamyl diaminopropane + H2O + O2 -> Gamma glutamyl beta Aminopropion aldehyde + Hydrogen peroxide + Ammonium  (cytosol)

17. Gamma glutamyl beta aminopropionate dehydrogenase
   Gamma glutamyl beta Aminopropion aldehyde + H2O + NAD+ <-> Gamma glutamyl gamma beta Aminopropionate + 2 H+ + NADH  (cytosol)
   Genes: AAFOLC_09880

18. Gamma glutamyl beta aminopropionic acid hydrolase
   Gamma glutamyl gamma beta Aminopropionate + H2O -> Beta-Alanine + L-Glutamate  (cytosol)
   Genes: AAFOLC_10250

19. Gamma glutamyl spermidine synthase
   ATP + L-Glutamate + Spermidine -> ADP + Gamma glutamyl spermidine + H+ + Phosphate  (cytosol)
   Genes: AAFOLC_00445

20. Gamma glutamyl spermidine oxidase
   Gamma glutamyl spermidine + H2O + O2 -> 1 3 Diaminopropane + Gamma-glutamyl-gamma-butyraldehyde + Hydrogen peroxide  (cytosol)
   Genes: AAFOLC_00440

21. Gamma glutamyl gamma aminobutyric acid dehydrogenase
   Gamma-glutamyl-gamma-butyraldehyde + H2O + NAD+ <-> Gamma-glutamyl-gamma aminobutyric acid + 2 H+ + NADH  (cytosol)
   Genes: AAFOLC_09880